Transport in Odoribacter splanchnicus
Subsystem of 28118.0 (lanl/friendlyNets), a genome-scale metabolic model of Odoribacter splanchnicus. It holds 64 reactions and 84 genes.
The model file names no subsystems; reactions are grouped by the subsystem or pathway that their identifiers have in BiGG, VMH, KEGG or MetaCyc, so a group may be only a fragment of its pathway.

reaction | equation | compartment | EC | gene rule | PMID
Transport of dicarboxylates, extracellular | H+ [extracellular space] + Fumarate [extracellular space] <-> Fumarate [cytosol] + H+ [cytosol] | several | 2.A.56.-.- | SNV31007.1 or SNV41857.1 | -
Urea transport via facilitate diffusion | Urea [extracellular space] <-> Urea [cytosol] | several | - | SNV31600.1 | -
hydrogenase (ubiquinone-8: 2 protons) (periplasm) | H2 [cytosol] + Ubiquinone-8 [cytosol] + 2 H+ [cytosol] -> Ubiquinol-8 [cytosol] + 2 H+ [extracellular space] | several | 1.18.99.1 | SNV43568.1 | -
Transport of succinate, extracellular | Succinate [extracellular space] + H+ [extracellular space] <-> Succinate [cytosol] + H+ [cytosol] | several | 2.A.56.-.- | SNV31007.1 or SNV41857.1 | -
Lead (Pb+2) ABC transporter | Pb [cytosol] + H2O [cytosol] + ATP [cytosol] -> Pb [extracellular space] + ADP [cytosol] + Phosphate [cytosol] + H+ [cytosol] | several | - | SNV45799.1 or SNV45348.1 or SNV37607.1 | -
Cadmium-translocating P-type ATPase | Cd2+ [cytosol] + H2O [cytosol] + ATP [cytosol] -> Cd2+ [extracellular space] + ADP [cytosol] + Phosphate [cytosol] + H+ [cytosol] | several | 3.6.3.3, 3.6.3.46, 3.A.3.-.- | SNV45799.1 or SNV45348.1 or SNV37607.1 | -
cadminum transport out via antiport | H+ [extracellular space] + K+ [extracellular space] + Cd2+ [cytosol] <-> H+ [cytosol] + K+ [cytosol] + Cd2+ [extracellular space] | several | - | SNV40349.1 | -
Cob(1)alamin transport via ABC system (periplasm) | Cbl [extracellular space] + H2O [cytosol] + ATP [cytosol] -> Cbl [cytosol] + ADP [cytosol] + Phosphate [cytosol] + H+ [cytosol] | several | 3.6.3.33 | SNV37437.1 or SNV46990.1 or SNV47034.1 or SNV41846.1 or SNV39687.1 or SNV47042.1 or SNV41840.1 or SNV37443.1 or SNV39681.1 or SNV46984.1 or SNV46976.1 or SNV41822.1 or SNV47049.1 or SNV37449.1 or SNV39676.1 or SNV40026.1 or SNV39764.1 or SNV46968.1 or SNV47058.1 or SNV41817.1 | -
H2Ot5 | H2O [cytosol] -> H2O [extracellular space] | several | - | SNV30875.1 | -
Na+/glutamate symport | L-Glutamate [extracellular space] + Na+ [extracellular space] <-> Na+ [cytosol] + L-Glutamate [cytosol] | several | - | SNV27387.1 | -
4-aminobutyrate/glutamate antiport (periplasm) | GABA [cytosol] + L-Glutamate [extracellular space] <-> GABA [extracellular space] + L-Glutamate [cytosol] | several | - | SNV30512.1 | -
GLUt2 | L-Glutamate [extracellular space] + H+ [extracellular space] <-> L-Glutamate [cytosol] + H+ [cytosol] | several | - | SNV27387.1 | -
calcium transport in/out via proton antiporter | Ca2+ [cytosol] + H+ [extracellular space] <-> Ca2+ [extracellular space] + H+ [cytosol] | several | 2.A.19.-.- | SNV43430.1 | -
glycerol-3-phosphate transport in via proton symport | Glycerol-3-phosphate [extracellular space] + H+ [extracellular space] <-> H+ [cytosol] + Glycerol-3-phosphate [cytosol] | several | - | SNV45119.1 or SNV45092.1 | -
potassium irreversible transport via proton symporter | K+ [extracellular space] + H+ [extracellular space] <-> K+ [cytosol] + H+ [cytosol] | several | 2.A.37.-.- | SNV36015.1 or SNV36023.1 | -
phosphate-transporting ATPase | Phosphate [extracellular space] + H2O [cytosol] + ATP [cytosol] -> ADP [cytosol] + 2 Phosphate [cytosol] + H+ [cytosol] | several | 3.6.3.27, 3.A.1.7.-, 7.3.2.1 | SNV37243.1 or SNV31480.1 or SNV31473.1 or SNV37249.1 or SNV37262.1 or SNV31460.1 or SNV26963.1 or SNV39620.1 or SNV42138.1 or SNV31466.1 or SNV37255.1 | -
cytochrome oxidase bo3 (ubiquinol-8: 2.5 protons) | 0.5 O2 [cytosol] + 2.5 H+ [cytosol] + Ubiquinol-8 [cytosol] -> H2O [cytosol] + 2.5 H+ [extracellular space] + Ubiquinone-8 [cytosol] | several | - | SNV44473.1 or (SNV43561.1 and SNV43568.1) | -
Aspartate-H+ symport | L-Aspartate [extracellular space] + H+ [extracellular space] <-> L-Aspartate [cytosol] + H+ [cytosol] | several | - | SNV27387.1 | -
L-alanine transport in via proton symport | L-Alanine [extracellular space] + H+ [extracellular space] <-> L-Alanine [cytosol] + H+ [cytosol] | several | - | SNV35110.1 | -
Alanine-Sodium symporter | L-Alanine [extracellular space] + Na+ [extracellular space] <-> L-Alanine [cytosol] + Na+ [cytosol] | several | - | SNV35110.1 | -
NADH dehydrogenase (ubiquinone-8 & 3.5 protons) | NADH [cytosol] + 4.5 H+ [cytosol] + Ubiquinone-8 [cytosol] <-> NAD [cytosol] + 3.5 H+ [extracellular space] + Ubiquinol-8 [cytosol] | several | 1.6.5.3 | SNV33056.1 and SNV33101.1 and SNV33044.1 and SNV33063.1 and SNV33056.1 and SNV33051.1 and SNV33081.1 and SNV33086.1 and SNV33105.1 and SNV33072.1 and SNV33094.1 | -
D-alanine transport via proton symport | D-Alanine [extracellular space] + H+ [extracellular space] <-> H+ [cytosol] + D-Alanine [cytosol] | several | 2.A.3.1.- | SNV35110.1 | -
iron (II) transport via diffusion (extracellular to periplasm) | Fe2+ [cytosol] <-> Fe2+ [extracellular space] | several | - | SNV38092.1 | -
sulfate-transporting ATPase | Sulfate [extracellular space] + H2O [cytosol] + ATP [cytosol] -> ADP [cytosol] + Phosphate [cytosol] + Sulfate [cytosol] + H+ [cytosol] | several | 3.6.3.25 | SNV29872.1 | -
sulfate transport in via proton symport | Sulfate [extracellular space] + H+ [extracellular space] <-> Sulfate [cytosol] + H+ [cytosol] | several | 2.A.53.-.- | SNV43487.1 | -
ATP phosphohydrolase (ferric-ion-transporting) | fe3 [extracellular space] + H2O [cytosol] + ATP [cytosol] -> fe3 [cytosol] + ADP [cytosol] + Phosphate [cytosol] + H+ [cytosol] | several | 3.6.3.30, 7.2.2.e | SNV31673.1 or SNV31666.1 | -
Proton sodium antiport | H+ [cytosol] + Na+ [extracellular space] <-> H+ [extracellular space] + Na+ [cytosol] | several | - | SNV26500.1 or (SNV40195.1 and (SNV34229.1 or SNV45436.1 or SNV38116.1 or SNV27412.1)) or SNV34229.1 or SNV45436.1 or SNV38116.1 or SNV27412.1 or SNV26144.1 or SNV43430.1 | -
manganese transport in via proton symport | Mn2+ [extracellular space] + H+ [extracellular space] -> Mn2+ [cytosol] + H+ [cytosol] | several | 2.A.55.-.- | SNV39736.1 | -
cobalt (Co+2) transport via diffusion (extracellular to periplasm) | Co2+ [cytosol] <-> Co2+ [extracellular space] | several | - | SNV39005.1 or SNV34357.1 | -
Mercury (Hg+2) ABC transporter (periplasm) | Hg2+ [cytosol] + H2O [cytosol] + ATP [cytosol] -> Hg2+ [extracellular space] + ADP [cytosol] + Phosphate [cytosol] + H+ [cytosol] | several | - | SNV45799.1 or SNV45348.1 or SNV37607.1 | -
D-malate transport in via proton symport | D-Malate [extracellular space] + H+ [extracellular space] <-> D-Malate [cytosol] + H+ [cytosol] | several | - | SNV31007.1 or SNV41857.1 | -
phosphate transport in/out via three Na+ symporter | Phosphate [extracellular space] + 3 Na+ [extracellular space] <-> Phosphate [cytosol] + 3 Na+ [cytosol] | several | 2.A.58.-.- | SNV39456.1 | -
cytochrome oxidase bd (menaquinol-8: 2 protons) (periplasm) | 0.5 O2 [cytosol] + 2 H+ [cytosol] + Menaquinol 8 [cytosol] -> H2O [cytosol] + 2 H+ [extracellular space] + Menaquinone 8 [cytosol] | several | - | SNV43568.1 or SNV44473.1 or SNV43561.1 | -
Vitamin ABC transport | Vitamin B12 [extracellular space] + H2O [cytosol] + ATP [cytosol] -> Vitamin B12 [cytosol] + ADP [cytosol] + Phosphate [cytosol] + H+ [cytosol] | several | - | SNV37437.1 or SNV46990.1 or SNV47034.1 or SNV41846.1 or SNV39687.1 or SNV47042.1 or SNV41840.1 or SNV37443.1 or SNV39681.1 or SNV46984.1 or SNV46976.1 or SNV41822.1 or SNV47049.1 or SNV37449.1 or SNV39676.1 | -
Potassium uptake | K+ [extracellular space] <-> K+ [cytosol] | several | 1.A.1.-.- | SNV39001.1 or SNV27492.1 | -
L-lysine transport out via proton antiport reversible | L-Lysine [cytosol] + H+ [extracellular space] <-> L-Lysine [extracellular space] + H+ [cytosol] | several | - | SNV43451.1 | -
Adenosylcobalamin transport via ABC system (periplasm) | Calomide [extracellular space] + H2O [cytosol] + ATP [cytosol] -> ADP [cytosol] + Phosphate [cytosol] + H+ [cytosol] + Calomide [cytosol] | several | 3.6.3.33 | SNV47042.1 or SNV41840.1 or SNV37443.1 or SNV39681.1 or SNV46984.1 or SNV46976.1 or SNV41822.1 or SNV47049.1 or SNV37449.1 or SNV39676.1 or SNV37437.1 or SNV46990.1 or SNV47034.1 or SNV41846.1 or SNV39687.1 | -
TRANS-RXN-213.ce | Oxalate [extracellular space] + Formate [cytosol] <-> Formate [extracellular space] + Oxalate [cytosol] | several | - | SNV35146.1 | -
O2 transport via diffusion | O2 [extracellular space] <-> O2 [cytosol] | several | - | - | -
Methanol diffusion | Methanol [extracellular space] <-> Methanol [cytosol] | several | - | - | -
CO2 transporter via diffusion | CO2 [extracellular space] <-> CO2 [cytosol] | several | - | - | -
S-adenosylmethionine permease SAM3 | S-Adenosyl-L-methionine [extracellular space] + H+ [extracellular space] -> S-Adenosyl-L-methionine [cytosol] + H+ [cytosol] | several | - | - | -
Transport of deoxyadenosine, extracellular | H+ [extracellular space] + Deoxyadenosine [extracellular space] -> H+ [cytosol] + Deoxyadenosine [cytosol] | several | - | - | -
Dephospho-CoA transporter | 2 H+ [extracellular space] + Dephospho-CoA [extracellular space] -> 2 H+ [cytosol] + Dephospho-CoA [cytosol] | several | - | - | -
Heme transport via ABC system | H2O [cytosol] + ATP [cytosol] + Heme [extracellular space] -> ADP [cytosol] + Phosphate [cytosol] + Heme [cytosol] + H+ [cytosol] | several | - | - | -
Thiamine transporter | H+ [extracellular space] + Thiamin [extracellular space] -> H+ [cytosol] + Thiamin [cytosol] | several | - | - | -
Guanosine ion-coupled transport | H+ [extracellular space] + Guanosine [extracellular space] -> H+ [cytosol] + Guanosine [cytosol] | several | - | - | -
Hypoxanthine ion-coupled transport | H+ [extracellular space] + HYXN [extracellular space] -> H+ [cytosol] + HYXN [cytosol] | several | - | - | -
Biotin ABC transporter | H2O [cytosol] + ATP [cytosol] + BIOT [extracellular space] -> ADP [cytosol] + Phosphate [cytosol] + H+ [cytosol] + BIOT [cytosol] | several | - | - | -
folate transport via proton simport | H+ [extracellular space] + Folate [extracellular space] -> H+ [cytosol] + Folate [cytosol] | several | - | - | -
1,2 diacylglycerol transport via flipping (periplasm to cytoplasm, n-C18:0) | 1,2-Diacyl-sn-glycerol dioctadecanoyl [extracellular space] -> 1,2-Diacyl-sn-glycerol dioctadecanoyl [cytosol] | several | - | - | -
Reduced glutathione via ABC system (periplasm) | H2O [cytosol] + ATP [cytosol] + GSH [extracellular space] -> ADP [cytosol] + Phosphate [cytosol] + GSH [cytosol] + H+ [cytosol] | several | 7.4.2.i | - | -
TRANS-RXNAVI-26732 | H2O [cytosol] + ATP [cytosol] + Glycerol [extracellular space] -> ADP [cytosol] + Phosphate [cytosol] + H+ [cytosol] + Glycerol [cytosol] | several | - | - | -
2-Aminoethylphosphonate transport via ABC system | H2O [cytosol] + ATP [cytosol] + Ciliatine [extracellular space] -> ADP [cytosol] + Phosphate [cytosol] + H+ [cytosol] + Ciliatine [cytosol] | several | - | - | -
TRANS-RXNBWI-115525 | H+ [cytosol] + fe3 [extracellular space] -> H+ [extracellular space] + fe3 [cytosol] | several | - | - | -
Copper transport via ABC system | Cu2+ [extracellular space] + H2O [cytosol] + ATP [cytosol] -> Cu2+ [cytosol] + ADP [cytosol] + Phosphate [cytosol] + H+ [cytosol] | several | - | SNV45799.1 or SNV45348.1 or SNV37607.1 | -
Copper-transporting ATPase | H2O [cytosol] + ATP [cytosol] + Cu2+ [cytosol] -> ADP [cytosol] + Phosphate [cytosol] + Cu2+ [extracellular space] + H+ [cytosol] | several | 3.6.3.-, 3.6.3.4, 3.A.3.-.- | SNV45799.1 or SNV45348.1 or SNV37607.1 | -
zinc transport via ABC system | Zn2+ [extracellular space] + H2O [cytosol] + ATP [cytosol] -> Zn2+ [cytosol] + ADP [cytosol] + Phosphate [cytosol] + H+ [cytosol] | several | 3.A.1.15.-, 7.2.2.s | SNV38317.1 or SNV38327.1 or SNV38321.1 | -
ZN2t4 | Zn2+ [cytosol] + H+ [extracellular space] + K+ [extracellular space] <-> Zn2+ [extracellular space] + H+ [cytosol] + K+ [cytosol] | several | - | SNV40349.1 | -
chloride (Cl-1) transport via diffusion (extracellular to periplasm) | Cl- [cytosol] <-> Cl- [extracellular space] | several | - | SNV30395.1 or SNV30395.1 | -
Chloride/proton antiport | H+ [cytosol] + 2 Cl- [extracellular space] -> H+ [extracellular space] + 2 Cl- [cytosol] | several | - | - | -
magnesium transport in/out via permease (no H+) | Mg [cytosol] <-> Mg [extracellular space] | several | 1.A.35.-.- | SNV39005.1 or SNV34357.1 | -
Mg2+-importing ATPase | H2O [cytosol] + ATP [cytosol] + Mg [extracellular space] -> ADP [cytosol] + Phosphate [cytosol] + H+ [cytosol] + Mg [cytosol] | several | 3.6.3.2, 7.2.2.m | - | -
magnesium (Mg+2) transport in/out via proton antiport (periplasm) | 2 H+ [cytosol] + Mg [extracellular space] -> 2 H+ [extracellular space] + Mg [cytosol] | several | - | - | -

Genes: SNV31007.1, SNV41857.1, SNV31600.1, SNV43568.1, SNV45799.1, SNV45348.1, SNV37607.1, SNV37437.1, SNV46990.1, SNV47034.1, SNV41846.1, SNV39687.1, SNV47042.1, SNV41840.1, SNV37443.1, SNV39681.1, SNV46984.1, SNV46976.1, SNV41822.1, SNV47049.1, SNV37449.1, SNV39676.1, SNV40026.1, SNV39764.1, SNV46968.1, SNV47058.1, SNV41817.1, SNV30875.1, SNV27387.1, SNV43430.1, SNV45119.1, SNV45092.1, SNV36015.1, SNV36023.1, SNV37243.1, SNV31480.1, SNV31473.1, SNV37249.1, SNV37262.1, SNV31460.1, SNV26963.1, SNV39620.1, SNV42138.1, SNV31466.1, SNV37255.1, SNV44473.1, SNV43561.1, SNV38317.1, SNV38327.1, SNV38321.1, SNV30512.1, SNV35110.1, SNV33056.1, SNV33101.1, SNV33044.1, SNV33063.1, SNV33051.1, SNV33081.1, SNV33086.1, SNV33105.1, SNV33072.1, SNV33094.1, SNV38092.1, SNV40349.1, SNV29872.1, SNV31673.1, SNV31666.1, SNV26500.1, SNV40195.1, SNV34229.1, SNV45436.1, SNV38116.1, SNV27412.1, SNV26144.1, SNV39736.1, SNV39005.1, SNV34357.1, SNV30395.1, SNV39456.1, SNV43487.1, SNV39001.1, SNV27492.1, SNV43451.1, SNV35146.1